Thiamine metabolism in Paucilactobacillus hokkaidonensis
Subsystem of Lactobacillus hokkaidonensis strain DSM 26202 (Tjmoutinho/Lactobacillus), a genome-scale metabolic model of Paucilactobacillus hokkaidonensis. It holds 7 reactions and 7 genes.
The model file names no subsystems; reactions are grouped by the subsystem or pathway that their identifiers have in BiGG, VMH, KEGG or MetaCyc, so a group may be only a fragment of its pathway.

1. ATP:thiamine diphosphotransferase (rxn00440_c), EC 2.7.6.2
   ATP + Thiamin <-> AMP + TPP + H+  (cytosol)
   Genes: 1193095_._8_._peg_._376

2. ATP:thiamin-phosphate phosphotransferase (rxn00438_c), EC 2.7.4.16
   ATP + H+ + Thiamine phosphate <-> ADP + TPP  (cytosol)
   Genes: 1193095_._8_._peg_._1331

3. Thiamin hydrolase (rxn01537_c), EC 3.5.99.2
   H2O + Thiamin -> H+ + Toxopyrimidine + 4-Methyl-5--2-hydroxyethyl-thiazole  (cytosol)
   Genes: 1193095_._8_._peg_._999

4. ATP:4-amino-5-hydroxymethyl-2-methylpyrimidine 5-phosphotransferase (rxn02484_c), EC 2.7.1.49
   ATP + Toxopyrimidine <-> ADP + H+ + 4-Amino-5-phosphomethyl-2-methylpyrimidine  (cytosol)
   Genes: 1193095_._8_._peg_._1824 or 1193095_._8_._peg_._2024

5. ATP:4-amino-2-methyl-5-phosphomethylpyrimidine phosphotransferase (rxn03108_c), EC 2.7.4.7
   ATP + H+ + 4-Amino-5-phosphomethyl-2-methylpyrimidine <-> ADP + 4-Amino-2-methyl-5-diphosphomethylpyrimidine  (cytosol)
   Genes: 1193095_._8_._peg_._1824 or 1193095_._8_._peg_._2024

6. 2-methyl-4-amino-5-hydroxymethylpyrimidine-diphosphate:4-methyl-5-(2-phosphoethyl)-thiazole 2-methyl-4-aminopyridine-5-methenyltransferase (rxn02305_c), EC 2.5.1.3
   4-Methyl-5--2-phosphoethyl-thiazole + 4-Amino-2-methyl-5-diphosphomethylpyrimidine <-> PPi + Thiamine phosphate  (cytosol)
   Genes: 1193095_._8_._peg_._1823

7. ATP:4-methyl-5-(2-hydroxyethyl)-thiazole 2-phosphotransferase (rxn03075_c), EC 2.7.1.50
   ATP + 4-Methyl-5--2-hydroxyethyl-thiazole <-> ADP + H+ + 4-Methyl-5--2-phosphoethyl-thiazole  (cytosol)
   Genes: 1193095_._8_._peg_._1825